One subsystem of Bdivergens1802A (maureencarey/paradigm), a genome-scale metabolic model of an organism or community that the file does not name: 3 reactions and 2 genes.
The model file names no subsystems; reactions are grouped by the subsystem or pathway that their identifiers have in BiGG, VMH, KEGG or MetaCyc, so a group may be only a fragment of its pathway.

1. Decaprenyl synthase, EC 2.5.1.91
   Farnesyl diphosphate + 7 Isopentenyl diphosphate => All trans Decaprenyl diphosphate + 7 Diphosphate  (cytosol)
   Genes: Bdiv_019050-t42_1-p1
   Rhea 27802, 27804; KEGG R09249; MetaNetX MNXR97778

2. Undecaprenyl-diphosphate synthase
   All trans Decaprenyl diphosphate + Isopentenyl diphosphate => Diphosphate + Undecaprenyl diphosphate  (cytosol)
   Genes: Bdiv_019050-t42_1-p1
   MetaNetX MNXR105052

3. 2C-methyl-D-erythritol 2,4 cyclodiphosphate dehydratase
   2-C-methyl-D-erythritol 2,4-cyclodiphosphate + H+ => 1-hydroxy-2-methyl-2-(E)-butenyl 4-diphosphate + H2O  (cytosol)
   Genes: Bdiv_004850-t42_1-p1
   MetaNetX MNXR101447

Subsystem: Polyprenyl Metabolism